AGORA2 Escherichia coli KTE202: Pyrimidine synthesis
Organism: Escherichia coli KTE202
23 reactions and 21 genes.

1. Carbamoyl-Phosphate Synthase (Glutamine-Hydrolysing) (CBPS), EC 6.3.5.5
   2 ATP + L-glutamine + H2O + Bicarbonate => 2 ADP + Carbamoyl phosphate + L-glutamate + 2 H+ + phosphate  (cytosol)
   Genes: 1181748.3.517_4.peg or 1181748.3.518_1.peg

2. aspartate carbamoyltransferase (ASPCT), EC 2.1.3.2
   L-aspartate + Carbamoyl phosphate => N-Carbamoyl-L-aspartate + H+ + phosphate  (cytosol)
   Genes: 1181748.3.288_5.peg

3. Dihydroorotase (DHORTS), EC 3.5.2.3
   (S)-dihydroorotate + H2O <=> N-Carbamoyl-L-aspartate + H+  (cytosol)
   Genes: 1181748.3.1695_6.peg

4. CTP Synthase (Glutamine) (CTPS2), EC 6.3.4.2
   ATP + L-glutamine + H2O + UTP => ADP + CTP + L-glutamate + 2 H+ + phosphate  (cytosol)
   Genes: 1181748.3.3583_19.peg

5. dihydoorotic acid dehydrogenase (quinone8) (DHORD2), EC 1.3.5.2
   (S)-dihydroorotate + Ubiquinone-8 => Orotate + Ubiquinol-8  (cytosol)
   Genes: 1181748.3.1586_7.peg

6. Orotidine-5-phosphate pyrophosphate phosphoribosyltransferase (OROTPT), EC 2.4.2.10
   Orotate + 5-Phospho-alpha-D-ribose 1-diphosphate => Orotidine 5-phosphate + Diphosphate  (cytosol)
   Genes: 1181748.3.4621_13.peg

7. Orotidine-5-Phosphate Decarboxylase (OMPDC), EC 4.1.1.23
   H+ + Orotidine 5-phosphate => CO2 + UMP  (cytosol)
   Genes: 1181748.3.2017_14.peg

8. dihydroorotic acid (menaquinone-8) (DHORD5), EC 1.3.5.2
   (S)-dihydroorotate + Menaquinone 8 => Menaquinol 8 + Orotate  (cytosol)
   Genes: 1181748.3.1586_7.peg

9. Uridine Kinase (ATP:Uridine) (URIK1), EC 2.7.1.213, 2.7.1.48
   ATP + Uridine => ADP + H+ + UMP  (cytosol)
   Genes: A15E_RS09970 or WP_001295424.1 or (WP_001587372.1 or A15E_RS06620)

10. cytidine kinase (dCTP:Cytidine) (URIK10), EC 2.7.1.48
   Cytidine + dCTP => CMP + dCDP + H+  (cytosol)
   Genes: A15E_RS09970 or (WP_001587372.1 or A15E_RS06620)

11. cytidine kinase (dUTP:Cytidine) (URIK11), EC 2.7.1.48
   Cytidine + dUTP => CMP + dUDP + H+  (cytosol)
   Genes: A15E_RS09970 or (WP_001587372.1 or A15E_RS06620)

12. cytidine kinase (dATP:Cytidine) (URIK12), EC 2.7.1.48
   Cytidine + dATP => CMP + dADP + H+  (cytosol)
   Genes: A15E_RS09970 or (WP_001587372.1 or A15E_RS06620)

13. cytidine kinase (dGTP:Cytidine) (URIK13), EC 2.7.1.48
   Cytidine + dGTP => CMP + dGDP + H+  (cytosol)
   Genes: A15E_RS09970 or (A15E_RS06620 or WP_001587372.1)

14. cytidine kinase (dTTP:Cytidine) (URIK14), EC 2.7.1.48
   Cytidine + dTTP => CMP + dTDP + H+  (cytosol)
   Genes: A15E_RS09970 or (WP_001587372.1 or A15E_RS06620)

15. uridine kinase (GTP:Uridine) (URIK2), EC 2.7.1.48
   GTP + Uridine => GDP + H+ + UMP  (cytosol)
   Genes: A15E_RS09970 or WP_001295424.1 or (WP_001587372.1 or A15E_RS06620)

16. uridine kinase (ITP:Uridine) (URIK3), EC 2.7.1.48
   ITP(3-) + Uridine => H+ + IDP(3-) + UMP  (cytosol)
   Genes: A15E_RS09970 or WP_001295424.1 or (A15E_RS06620 or WP_001587372.1)

17. uridine kinase (UTP:Uridine) (URIK4), EC 2.7.1.48
   Uridine + UTP => H+ + UDP + UMP  (cytosol)
   Genes: A15E_RS09970 or (A15E_RS06620 or WP_001587372.1)

18. uridine kinase (dCTP:Uridine) (URIK5), EC 2.7.1.48
   dCTP + Uridine => dCDP + H+ + UMP  (cytosol)
   Genes: A15E_RS09970 or (WP_001587372.1 or A15E_RS06620)

19. uridine kinase (dUTP:Uridine) (URIK6), EC 2.7.1.48
   dUTP + Uridine => dUDP + H+ + UMP  (cytosol)
   Genes: A15E_RS09970 or (WP_001587372.1 or A15E_RS06620)

20. uridine kinase (dATP:Uridine) (URIK7), EC 2.7.1.48
   dATP + Uridine => dADP + H+ + UMP  (cytosol)
   Genes: A15E_RS09970 or (A15E_RS06620 or WP_001587372.1)

21. uridine kinase (dGTP:Uridine) (URIK8), EC 2.7.1.48
   dGTP + Uridine => dGDP + H+ + UMP  (cytosol)
   Genes: A15E_RS09970 or (A15E_RS06620 or WP_001587372.1)

22. uridine kinase (dTTP:Uridine) (URIK9), EC 2.7.1.48
   dTTP + Uridine => dTDP + H+ + UMP  (cytosol)
   Genes: A15E_RS09970 or (A15E_RS06620 or WP_001587372.1)

23. yUMP synthetase (YUMPS), EC 4.2.1.70
   alpha-D-Ribose 5-phosphate + uracil <=> H2O + Pseudouridine 5-phosphate  (cytosol)
   Genes: (A15E_RS04220 and A15E_RS08735) or ((WP_000079112.1 or A15E_RS07475) and A15E_RS15105 and A15E_RS14235 and A15E_RS09400 and A15E_RS15455 and A15E_RS20970)